1321369.3 (emmamglass/PATHGENN): Amino sugar and nucleotide sugar metabolism
Organism: Staphylococcus aureus Bmb9393
18 reactions and 24 genes.
The model file names no subsystems; reactions are grouped by the subsystem or pathway that their identifiers have in BiGG, VMH, KEGG or MetaCyc, so a group may be only a fragment of its pathway.
The model names genes by KEGG entries, such as sac:SACOL1775. These are probably homologs, not this organism's own genes.

reaction | equation | compartment | EC | gene rule | PMID
Protein-N(pai)-phosphohistidine:sugar N(pai)-phosphotransferase | N-Acetyl-beta-D-glucosamine + Protein N-pros-phosphohistidine <=> N-Acetyl-D-glucosamine 6-phosphate + Protein histidine | cytosol | 2.7.1.69 | sac:SACOL1775 | -
N-Acetyl-D-glucosamine-6-phosphate amidohydrolase | H2O + N-Acetyl-D-glucosamine 6-phosphate <=> D-Glucosamine phosphate + Acetate | cytosol | 3.5.1.25 | sac:SACOL0761 | -
Glucosamine-Phosphate N-Acetyltransferase | Acetyl-CoA + D-Glucosamine phosphate => CoA + H+ + N-Acetyl-D-glucosamine 6-phosphate | cytosol | 2.3.1.4 | ndv:NDEV_0533 or niw:Nisw_02175 | -
N-Acetylmuramate 6-Phosphate Hydro-Lyase (N-Acetyl-D-Glucosamine 6-Phosphate Forming) | 2-acetamido-3-O-[(1R)-1-carboxylatoethyl]-2-deoxy-6-O-phosphonato-beta-D-glucopyranose + H2O <=> D-Lactate + N-Acetyl-D-glucosamine 6-phosphate | cytosol | 4.2.1.126 | saur:SABB_01652 | -
N-Acetyl-D-glucosamine 6-phosphate 2-epimerase | N-Acetyl-D-glucosamine 6-phosphate <=> N-Acetylmannosamine 6-phosphate | cytosol | 5.1.3.9 | sar:SAR0315 | -
Phosphoglucosamine Mutase | D-Glucosamine phosphate <=> D-Glucosamine1-phosphate | cytosol | 5.4.2.10 | sac:SACOL2151 | -
Glucosamine-1-Phosphate N-Acetyltransferase | Acetyl-CoA + D-Glucosamine1-phosphate => CoA + H+ + N-Acetyl-D-glucosamine1-phosphate | cytosol | 2.3.1.157 | sam:MW0454 | -
Udp-N-Acetylglucosamine Diphosphorylase | UTP + N-Acetyl-D-glucosamine1-phosphate <=> UDP-N-acetylglucosamine + PPi | cytosol | 2.7.7.23 | pmq:PM3016_6624 or sam:MW0454 | -
Phosphoenolpyruvate:Udp-N-Acetyl-D-Glucosamine 1-Carboxyvinyl-Transferase | Phosphoenolpyruvate + UDP-N-acetylglucosamine => UDP-N-acetylglucosamine enolpyruvate + Phosphate | cytosol | 2.5.1.7 | sax:USA300HOU_2090 or saur:SABB_02449 | -
UDP-N-acetylmuramate:NADP+ oxidoreductase | UDP-MurNAc + NADP <=> NADPH + H+ + UDP-N-acetylglucosamine enolpyruvate | cytosol | 1.1.1.158, 1.3.1.98 | sam:MW0700 | -
UDP-N-acetylmuramate:NADP+ oxidoreductase | UDP-MurNAc + NAD <=> NADH + H+ + UDP-N-acetylglucosamine enolpyruvate | cytosol | 1.1.1.158, 1.3.1.98 | sam:MW0700 | -
Udp-N-Acetylglucosamine Hydro-Lyase (Inverting; Udp-2-Acetamido-2,6-Dideoxy-Beta-L-Arabino-Hexos-4-Ulose-Forming) | UDP-N-acetylglucosamine => UDP-2-acetamido-2,6-dideoxy-beta-L-arabino-4-hexulose + H2O | cytosol | 4.2.1.115 | suk:SAA6008_00131 or gah:GAH_01467 | -
UDP-N-acetyl-D-glucosamine 2-epimerase | UDP-N-acetylglucosamine <=> UDP-N-acetyl-D-mannosamine | cytosol | 5.1.3.14 | aem:CK911_10465 or sah:SaurJH1_2185 or suk:SAA6008_00142 | -
UDP-N-acetyl-D-mannosamine:NAD+ 1-oxidoreductase | UDP-N-acetyl-D-mannosamine + H2O + 2 NAD <=> UDP-N-acetyl-D-mannosaminouronate + 2 NADH + 3 H+ | cytosol | 1.1.1.-, 1.1.1.336 | sar:SAR0165 | -
D-Glucosamine-6-Phosphate Aminohydrolase (Ketol Isomerizing) | H2O + D-Glucosamine phosphate <=> NH3 + 6-O-phosphonato-beta-D-fructofuranose | cytosol | 3.5.99.6 | sau:SA0527 or sbac:BVH56_02370 | -
Protein-N(pai)-phosphohistidine:sugar N(pai)-phosphotransferase | N-Acetylmuramate + Protein N-pros-phosphohistidine <=> Protein histidine + 2-acetamido-3-O-[(1R)-1-carboxylatoethyl]-2-deoxy-6-O-phosphonato-beta-D-glucopyranose | cytosol | 2.7.1.69 | vhl:BME96_14850 or sac:SACOL1457 | -
N-Acetylneuraminate pyruvate-lyase (N-acetyl-D-mannosamine-forming) | 5-acetamido-3,5-dideoxy-D-glycero-beta-D-galacto-non-2-ulopyranosonate <=> Pyruvate + N-Acetyl-D-mannosamine | cytosol | 4.1.3.3 | sam:MW0292 | -
Udp-4-Deoxy-4-Formamido-L-Arabinose:Undecaprenyl-Phosphate 4-Deoxy-4-Formamido-L-Arabinosyltransferase | UDP-L-Ara4FN + H+ + Undecaprenylphosphate <=> Undecaprenyl phosphate alpha-L-Ara4FN + UDP | cytosol | 2.4.2.-, 2.7.8.30 | dav:DESACE_07045 | -